Plant polysaccharide degradation in Escherichia coli 3 3884
Subsystem of AGORA2 Escherichia coli 3 3884, a genome-scale metabolic model of Escherichia coli 3 3884, version 2.01. It holds 6 reactions and 6 genes.

- Apigenin 7-O-beta-D-glucoside + UDP-apiose <-> Apigenin 7-O-[beta-D-apiosyl-(1->2)-beta-D-glucoside] + H+ + UDP in the cytosol. UDP-apiose:apigenin 7-O-beta-D-glucoside 2-O-beta-D-apiofuranosyltransferase, encoded by EC33884_RS11330.
- L-arabinose + ATP <-> ADP + beta-L-Arabinose 1-phosphate in the cytosol. ATP:L-arabinose 1-phosphotransferase, encoded by WP_000144052.1 or EC33884_RS25095.
- H2O + Melibiose -> D-Galactose + D-glucose in the cytosol. a-galactosidase (melibiose) (EC 3.2.1.22), encoded by EC33884_RS23935.
- H2O + Stachyose <-> D-Galactose + Raffinose in the cytosol. a-galactosidase (stachyose) (EC 3.2.1.22), encoded by EC33884_RS23935.
- H2O + Raffinose -> D-Galactose + Sucrose in the cytosol. Raffinose galactohydrolase (EC 3.2.1.22), encoded by EC33884_RS23935.
- H2O + Sucrose -> D-Fructose + D-glucose in the cytosol. sucrose hydrolyzing enzyme (EC 3.2.1.26), encoded by EC33884_RS09465 or WP_000649001.1.

Genes: EC33884_RS11330, WP_000144052.1, EC33884_RS25095, EC33884_RS23935, EC33884_RS09465, WP_000649001.1